One subsystem of Gut microbiome atlas model msp_0473c, a genome-scale metabolic model of [Clostridium] sp. 2789STDY5834874 & sp. 2789STDY5608885 (metagenomic species pangenome msp_0473c): 9 reactions.
The model file names no subsystems; reactions are grouped by the subsystem or pathway that their identifiers have in BiGG, VMH, KEGG or MetaCyc, so a group may be only a fragment of its pathway.

1. 5'-deoxy-5-fluorocytidine aminohydrolase, EC 3.5.4.5
   NH3 + Doxifluridine => H2O + H+ + 5'-Deoxy-5-fluorocytidine  (cytosol)

2. alpha-fluoro-beta-ureidopropionic acid amidohydrolase, EC 3.5.1.6
   H2O + 2 H+ + 2-Fluoro-3-ureidopropionic acid => CO2 + NH3 + alpha-Fluoro-beta-alanine  (cytosol)

3. 5-fluorouridine:phosphate alpha-D-ribosyltransferase, EC 2.4.2.3
   Ribose 1-phosphate + 5-FU <=> Phosphate + H+ + 5-Fluorouridine  (cytosol)

4. 5-fluorouridine monophosphate:diphosphate, EC 2.4.2.10
   PRPP + 5-FU => PPi + 5-Fluorouridine monophosphate  (cytosol)

5. 6-thioinosine 5'-monophosphate:diphosphate, EC 2.4.2.8
   PRPP + Mercaptopurine <=> PPi + 6-Thioinosine 5'-monophosphate  (cytosol)

6. 6-thioinosine 5'-monophosphate:NAD+ oxidoreductase, EC 1.1.1.205
   H2O + NAD + 6-Thioinosine 5'-monophosphate <=> NADH + H+ + 6-Thioxanthine 5'-monophosphate  (cytosol)

7. 6-methylthiopurine 5'-monophosphate ribonucleotide:diphosphate, EC 2.4.2.8
   PRPP + 6-Methylmercaptopurine => PPi + 6-Methylthioinosine-5'-monophosphate  (cytosol)

8. 6-thioguanosine monophosphate:diphosphate, EC 2.4.2.8
   PRPP + Thioguanine <=> PPi + 6-Thioguanosine monophosphate  (cytosol)

9. 6-thioxanthine 5'-monophosphate:L-glutamine amido-ligase, EC 6.3.5.2
   PPi + AMP + L-Glutamate + H+ + 6-Thioguanosine monophosphate => H2O + ATP + L-Glutamine + 6-Thioxanthine 5'-monophosphate  (cytosol)

Subsystem: Drug metabolism - other enzymes